Path2Models BMID000000140747: Citrate cycle (TCA cycle)
Organism: Geobacter lovleyi (strain ATCC BAA-1151 / DSM 17278 / SZ)
26 reactions and 47 genes.
The model assigns no subsystems; reactions are grouped by the KEGG pathway of their KEGG reaction, so a group may be only a fragment of its pathway. Arrows are two-way because the pipeline did not curate directions.

1. oxalosuccinate carboxy-lyase (2-oxoglutarate-forming) (MNXR5404_i), EC 1.1.1.41, 1.1.1.42, 4.1.1.-
   H(+) + oxalatosuccinate(3-) <-> CO(2) + 2-oxoglutarate  (intracellular)
   Genes: Glov_1624 or MetaCyc_GH32_1649_MONOMER
   KEGG R00268

2. 2-oxoglutarate:ferredoxin oxidoreductase (decarboxylating) (MNXR3972_i), EC 1.2.7.3
   2 H(+) + CO(2) + 2 reduced ferredoxin + succinyl-CoA(5-) <-> CoA + 2 oxidized ferredoxin + 2-oxoglutarate  (intracellular)
   Genes: Glov_1075 or Glov_1076 or Glov_1626 or Glov_1627 or Glov_1628 or Glov_1629 or Glov_2307 or Glov_2308 or Glov_2309 or Glov_2310 or Glov_3719 or Glov_3720 or Glov_1610 or Glov_1611 or Glov_1635
   KEGG R01197

3. R00621 (MNXR59171_i), EC 1.2.4.2
   2 H(+) + 2-oxoglutarate + Thiamine diphosphate <-> CO(2) + 3-Carboxy-1-hydroxypropyl-ThPP  (intracellular)
   Genes: Glov_1635 or Glov_1075 or Glov_1076 or Glov_1610 or Glov_1611 or Glov_1626 or Glov_1627 or Glov_1628 or Glov_1629 or Glov_2307 or Glov_2308 or Glov_2309 or Glov_2310 or Glov_3719 or Glov_3720
   KEGG R00621

4. R03316 (MNXR59473_i), EC 1.2.4.2
   [Dihydrolipoyllysine-residue succinyltransferase] S-succinyldihydrolipoyllysine + Thiamine diphosphate <-> 3-Carboxy-1-hydroxypropyl-ThPP + Enzyme N6-(lipoyl)lysine  (intracellular)
   Genes: Glov_1635 or Glov_1075 or Glov_1076 or Glov_1610 or Glov_1611 or Glov_1626 or Glov_1627 or Glov_1628 or Glov_1629 or Glov_2307 or Glov_2308 or Glov_2309 or Glov_2310 or Glov_3719 or Glov_3720
   KEGG R03316

5. enzyme N6-(dihydrolipoyl)lysine:NAD+ oxidoreductase (MNXR60456_i), EC 1.8.1.4
   H(+) + NADH(2-) + Enzyme N6-(lipoyl)lysine <-> dihydrolipoylprotein + NAD(+)  (intracellular)
   Genes: Glov_1611 or Glov_1075 or Glov_1076 or Glov_1610 or Glov_1626 or Glov_1627 or Glov_1628 or Glov_1629 or Glov_1635 or Glov_2307 or Glov_2308 or Glov_2309 or Glov_2310 or Glov_3719 or Glov_3720
   KEGG R07618

6. succinyl-CoA:enzyme N6-(dihydrolipoyl)lysine S-succinyltransferase (MNXR15076_i), EC 2.3.1.61
   dihydrolipoylprotein + succinyl-CoA(5-) <-> CoA + [Dihydrolipoyllysine-residue succinyltransferase] S-succinyldihydrolipoyllysine  (intracellular)
   Genes: Glov_1610 or Glov_1075 or Glov_1076 or Glov_1611 or Glov_1626 or Glov_1627 or Glov_1628 or Glov_1629 or Glov_1635 or Glov_2307 or Glov_2308 or Glov_2309 or Glov_2310 or Glov_3719 or Glov_3720
   KEGG R02570

7. acetyl-CoA:enzyme N6-(dihydrolipoyl)lysine S-acetyltransferase (MNXR15075_i), EC 2.3.1.12
   dihydrolipoylprotein + acetyl-CoA(4-) <-> CoA + [Dihydrolipoyllysine-residue acetyltransferase] S-acetyldihydrolipoyllysine  (intracellular)
   Genes: Glov_1611
   KEGG R02569

8. R03270 (MNXR59470_i), EC 1.2.4.1
   H(+) + [Dihydrolipoyllysine-residue acetyltransferase] S-acetyldihydrolipoyllysine + Thiamine diphosphate <-> 2-Hydroxyethyl-ThPP + Enzyme N6-(lipoyl)lysine  (intracellular)
   Genes: Glov_1611
   KEGG R03270

9. pyruvate:thiamin diphosphate acetaldehydetransferase (decarboxylating) (MNXR59103_i), EC 1.2.4.1, 2.2.1.6, 4.1.1.1
   H(+) + H(+) + pyruvate + Thiamine diphosphate <-> CO(2) + 2-Hydroxyethyl-ThPP  (intracellular)
   Genes: Glov_0786 or Glov_2502 or Glov_2503 or Glov_1611
   KEGG R00014

10. GTP:oxaloacetate carboxy-lyase (adding GTP;phosphoenolpyruvate-forming) (MNXR55831_i), EC 4.1.1.32
   H(+) + oxaloacetate + GTP <-> CO(2) + GDP(2-) + phosphoenolpyruvate  (intracellular)
   Genes: Glov_3462 or MetaCyc_GH32_3514_MONOMER
   KEGG R00431

11. ITP:oxaloacetate carboxy-lyase (adding ITP; phosphoenolpyruvate-forming) (MNXR57656_i), EC 4.1.1.32, 4.1.1.49
   H(+) + CO(2) + phosphoenolpyruvate + IDP <-> ITP(3-) + oxaloacetate  (intracellular)
   Genes: Glov_3462
   KEGG R00726

12. Succinate:CoA ligase (IDP-forming) (MNXR59181_i), EC 6.2.1.4
   H(+) + phosphate + IDP + succinyl-CoA(5-) <-> CoA + succinate(2-) + ITP(3-)  (intracellular)
   Genes: Glov_2717 or Glov_2718
   KEGG R00727

13. Succinate:CoA ligase (ADP-forming) (MNXR4958_i), EC 6.2.1.4, 6.2.1.5
   ADP + phosphate + succinyl-CoA(5-) <-> CoA + succinate(2-) + ATP  (intracellular)
   Genes: Glov_2717 or Glov_2718
   KEGG R00405

14. Succinate:CoA ligase (GDP-forming) (MNXR55927_i), EC 6.2.1.4
   H(+) + CoA + succinate(2-) + GTP <-> GDP(2-) + phosphate + succinyl-CoA(5-)  (intracellular)
   Genes: Glov_2717 or Glov_2718
   KEGG R00432

15. Succinate:ubiquinone oxidoreductase (MNXR35686_i), EC 1.3.5.1
   succinate(2-) + Ubiquinone <-> Ubiquinol + fumarate(2-)  (intracellular)
   Genes: Glov_0945 or Glov_2212 or Glov_2213 or Glov_2214 or Glov_3541
   KEGG R02164

16. (S)-malate hydro-lyase (fumarate-forming) (MNXR2338_i), EC 4.2.1.2
   H2O + fumarate(2-) <-> (S)-malate  (intracellular)
   Genes: Glov_1071 or Glov_2615 or MetaCyc_GH32_1080_MONOMER
   KEGG R01082

17. (S)-malate:NAD+ oxidoreductase (MNXR3464_i), EC 1.1.1.299, 1.1.1.37, 1.1.1.38
   H(+) + NADH(2-) + oxaloacetate <-> NAD(+) + (S)-malate  (intracellular)
   Genes: Glov_1625 or MetaCyc_GH32_1929_MONOMER
   KEGG R00342

18. Isocitrate:NAD+ oxidoreductase (decarboxylating) (MNXR31728_i), EC 1.1.1.286, 1.1.1.41
   NAD(+) + isocitrate(3-) <-> NADH(2-) + CO(2) + 2-oxoglutarate  (intracellular)
   Genes: Glov_1624
   KEGG R00709

19. pyruvate:ferredoxin 2-oxidoreductase (CoA-acetylating) (MNXR56605_i), EC 1.2.7.-, 1.2.7.1
   H(+) + CO(2) + reduced ferredoxin + acetyl-CoA(4-) <-> CoA + oxidized ferredoxin + pyruvate  (intracellular)
   Genes: Glov_1611 or Glov_0368 or MetaCyc_GH32_1654_MONOMER or MetaCyc_GH32_2345_MONOMER
   KEGG R01196

20. Pyruvate:carbon-dioxide ligase (ADP-forming) (MNXR4112_i), EC 6.4.1.1
   pyruvate + ATP + bicarbonate <-> H(+) + oxaloacetate + ADP + phosphate  (intracellular)
   Genes: Glov_2549 or Glov_1820 or MetaCyc_GH32_2588_MONOMER
   KEGG R00344

21. acetyl-CoA:oxaloacetate C-acetyltransferase (thioester-hydrolysing) (MNXR1298_i), EC 2.3.3.1, 2.3.3.3, 4.1.3.7
   H2O + acetyl-CoA(4-) + oxaloacetate <-> H(+) + CoA + citrate  (intracellular)
   Genes: Glov_1113 or Glov_1379 or MetaCyc_GH32_1397_MONOMER
   KEGG R00351

22. citrate hydro-lyase (cis-aconitate-forming) (MNXR443_i), EC 4.2.1.3, 4.2.1.4
   H2O + cis-aconitate(3-) <-> citrate  (intracellular)
   Genes: Glov_1612 or Glov_1887 or MetaCyc_GH32_1631_MONOMER or MetaCyc_GH32_1914_MONOMER
   KEGG R01325

23. acetyl-CoA:oxaloacetate C-acetyltransferase [(pro-S)-carboxymethyl-forming, ADP-phosphorylating] (MNXR389_i), EC 2.3.3.8, 4.1.3.6
   CoA + citrate + ATP <-> acetyl-CoA(4-) + oxaloacetate + ADP + phosphate  (intracellular)
   Genes: Glov_1113 or Glov_1379
   KEGG R00352

24. ATP:oxaloacetate carboxy-lyase (transphosphorylating;phosphoenolpyruvate-forming) (MNXR4383_i), EC 4.1.1.49
   CO(2) + ADP + phosphoenolpyruvate <-> ATP + oxaloacetate  (intracellular)
   Genes: Glov_3462
   KEGG R00341

25. Isocitrate:NADP+ oxidoreductase (MNXR35657_i), EC 1.1.1.42
   H(+) + oxalatosuccinate(3-) + NADPH <-> NADP(+) + isocitrate(3-)  (intracellular)
   Genes: Glov_1624
   KEGG R01899

26. isocitrate hydro-lyase (cis-aconitate-forming) (MNXR30609_i), EC 4.2.1.3
   H2O + cis-aconitate(3-) <-> isocitrate(3-)  (intracellular)
   Genes: Glov_1612 or Glov_1887
   KEGG R01900

Genes: Glov_1611, Glov_1075, Glov_1076, Glov_1610, Glov_1626, Glov_1627, Glov_1628, Glov_1629, Glov_1635, Glov_2307, Glov_2308, Glov_2309, Glov_2310, Glov_3719, Glov_3720, Glov_3462, MetaCyc_GH32_3514_MONOMER, Glov_2717, Glov_2718, Glov_1624, MetaCyc_GH32_1649_MONOMER, Glov_1071, Glov_2615, MetaCyc_GH32_1080_MONOMER, Glov_1612, Glov_1887, MetaCyc_GH32_1631_MONOMER, MetaCyc_GH32_1914_MONOMER, Glov_1113, Glov_1379, MetaCyc_GH32_1397_MONOMER, Glov_1625, MetaCyc_GH32_1929_MONOMER, Glov_2549, Glov_1820, MetaCyc_GH32_2588_MONOMER, Glov_0786, Glov_2502, Glov_2503, Glov_0368, MetaCyc_GH32_1654_MONOMER, MetaCyc_GH32_2345_MONOMER, Glov_0945, Glov_2212, Glov_2213, Glov_2214, Glov_3541